One subsystem of Path2Models BMID000000141757, a genome-scale metabolic model of Lactobacillus salivarius (strain UCC118): 3 reactions and 8 genes.
The model assigns no subsystems; reactions are grouped by the KEGG pathway of their KEGG reaction, so a group may be only a fragment of its pathway. Arrows are two-way because the pipeline did not curate directions.

1. 5,10-Methylenetetrahydrofolate:glycine hydroxymethyltransferase, EC 2.1.2.1
   (6R)-5,10-methylenetetrahydrofolate + H2O + glycine <=> L-serine + (6S)-5,6,7,8-tetrahydrofolate  (intracellular)
   Genes: LSL_0878 or MetaCyc_GJDJ_956_MONOMER

2. L-aspartate:ammonia ligase (AMP-forming), EC 6.3.1.1, 6.3.5.4
   H(+) + diphosphate(3-) + AMP + L-asparagine zwitterion <=> NH4(+) + ATP + L-aspartate(1-)  (intracellular)
   Genes: LSL_1033 or LSL_0012 or LSL_1219 or MetaCyc_GJDJ_13_MONOMER or MetaCyc_GJDJ_1111_MONOMER

3. L-Asparagine amidohydrolase, EC 3.5.1.1, 3.5.1.38, 3.5.5.4
   NH4(+) + L-aspartate(1-) <=> L-asparagine zwitterion + H2O  (intracellular)
   Genes: LSL_1219 or LSL_0012 or LSL_1033 or MetaCyc_GJDJ_1300_MONOMER

Genes: LSL_1033, LSL_0012, LSL_1219, MetaCyc_GJDJ_13_MONOMER, MetaCyc_GJDJ_1111_MONOMER, MetaCyc_GJDJ_1300_MONOMER, LSL_0878, MetaCyc_GJDJ_956_MONOMER

Subsystem: Cyanoamino acid metabolism